Alternate Carbon Metabolism in Methylotuvimicrobium alcaliphilum 20Z
Subsystem of KBase model GCF_000968535.2, a genome-scale metabolic model of Methylotuvimicrobium alcaliphilum 20Z. It holds 4 reactions and 5 genes.
The model file names no subsystems; reactions are grouped by the subsystem or pathway that their identifiers have in BiGG, VMH, KEGG or MetaCyc, so a group may be only a fragment of its pathway.

- Glycolate + Ubiquinone-8 <-> Glyoxalate + Ubiquinol-8 in the cytosol. Glycolate oxidase, encoded by MEALZ_RS08170 and MEALZ_RS08160 and MEALZ_RS11460 and MEALZ_RS08165.
- Glycolate + Menaquinone 8 -> Glyoxalate + Menaquinol 8 in the cytosol. Glycolate oxidase, encoded by MEALZ_RS08170 and MEALZ_RS08165 and MEALZ_RS08160 and MEALZ_RS11460.
- Glycolate + 2-Demethylmenaquinone 8 -> Glyoxalate + 2-Demethylmenaquinol 8 in the cytosol. Glycolate oxidase, encoded by MEALZ_RS08170 and MEALZ_RS08165 and MEALZ_RS08160 and MEALZ_RS11460.
- Maltose + Maltohexaose <-> D-Glucose + Maltoheptaose in the cytosol. Amylomaltase (maltohexaose) (EC 2.4.1.25), encoded by MEALZ_RS17160.

Genes: MEALZ_RS08170, MEALZ_RS08160, MEALZ_RS11460, MEALZ_RS08165, MEALZ_RS17160